Sphingomonas_phyllosphaerae_5_2_SEED_model (roschlec/phdproject): Arginine and proline metabolism
Organism: Sphingomonas phyllosphaerae
32 reactions and 30 genes.
The model file names no subsystems; reactions are grouped by the subsystem or pathway that their identifiers have in BiGG, VMH, KEGG or MetaCyc, so a group may be only a fragment of its pathway.

reaction | equation | compartment | EC | gene rule | PMID
Creatinine iminohydrolase | H2O + H+ + Creatinine ⇌ NH3 + N-Methylhydantoin | cytosol_0 | 3.5.4.1, 3.5.4.21 | fig|6666666.260994.peg.3455 or fig|6666666.260994.peg.41 | -
1-Pyrroline-4-hydroxy-2-carboxylate aminohydrolase (decyclizing) | NH3 + 2,5-Dioxopentanoate → H2O + H+ + 1-Pyrroline-4-hydroxy-2-carboxylate | cytosol_0 | 3.5.4.22 | fig|6666666.260994.peg.2293 or fig|6666666.260994.peg.3457 | -
gamma-glutamyl-gamma aminobutyric acid dehydrogenase | H2O + NADP + gamma-glutamyl-gamma-butyraldehyde → NADPH + 2 H+ + gamma-Glutamyl-GABA | cytosol_0 | 1.2.1.- | fig|6666666.260994.peg.1651 | -
Proline dehydrogenase | FAD + L-Proline ⇌ FADH2 + 1-Pyrroline-5-carboxylate | cytosol_0 | 1.5.99.8 | fig|6666666.260994.peg.1794 | -
L-Proline:NADP+ 5-oxidoreductase | NADP + L-Proline ⇌ NADPH + 2 H+ + 1-Pyrroline-5-carboxylate | cytosol_0 | 1.5.1.2 | fig|6666666.260994.peg.1482 | -
L-Proline:NAD+ 5-oxidoreductase | NAD + L-Proline ⇌ NADH + 2 H+ + 1-Pyrroline-5-carboxylate | cytosol_0 | 1.5.1.2 | fig|6666666.260994.peg.1482 | -
N2-Acetyl-L-ornithine:2-oxoglutarate aminotransferase | 2-Oxoglutarate + N-Acetylornithine ⇌ L-Glutamate + 2-Acetamido-5-oxopentanoate | cytosol_0 | 2.6.1.11 | fig|6666666.260994.peg.2880 | -
ATP:L-glutamate 5-phosphotransferase | ATP + L-Glutamate ⇌ ADP + L-Glutamyl 5-phosphate | cytosol_0 | 2.7.2.11 | fig|6666666.260994.peg.2835 | -
L glutamate 5 semialdehyde NADP 5 oxidoreductase phosphorylating | NADPH + H+ + L-Glutamyl 5-phosphate → NADP + Phosphate + L-Glutamate5-semialdehyde | cytosol_0 | 1.2.1.41 | fig|6666666.260994.peg.1533 | -
L-glutamate 5-semialdehyde dehydratase (spontaneous) | L-Glutamate5-semialdehyde → H2O + H+ + 1-Pyrroline-5-carboxylate | cytosol_0 | - | unknown gene | -
L-Glutamate 5-semialdehyde:NAD+ oxidoreductase | H2O + NAD + L-Glutamate5-semialdehyde → NADH + L-Glutamate + 2 H+ | cytosol_0 | 1.2.1.88, 1.5.1.12 | fig|6666666.260994.peg.1794 | -
Acetyl-CoA:L-glutamate N-acetyltransferase | Acetyl-CoA + L-Glutamate → CoA + H+ + N-Acetyl-L-glutamate | cytosol_0 | 2.3.1.1 | fig|6666666.260994.peg.1667 | -
N2-Acetyl-L-ornithine:L-glutamate N-acetyltransferase | L-Glutamate + N-Acetylornithine ⇌ Ornithine + N-Acetyl-L-glutamate | cytosol_0 | 2.3.1.35 | fig|6666666.260994.peg.1667 | -
L ornithine carboxy lyase putrescine forming | Ornithine + H+ → CO2 + Putrescine | cytosol_0 | 4.1.1.17 | fig|6666666.260994.peg.2101 or (fig|6666666.260994.peg.137 or fig|6666666.260994.peg.1299) | -
L Arginine 4 aminobutanoate amidinotransferase | L-Arginine + GABA ⇌ Ornithine + 4-Guanidinobutanoate | cytosol_0 | 2.1.4.1 | fig|6666666.260994.peg.2059 | -
Carbamoyl-phosphate:L-ornithine carbamoyltransferase | Ornithine + Carbamoylphosphate → Phosphate + H+ + Citrulline | cytosol_0 | 2.1.3.3 | fig|6666666.260994.peg.2879 | -
ATP:N-acetyl-L-glutamate 5-phosphotransferase | ATP + N-Acetyl-L-glutamate ⇌ ADP + n-acetylglutamyl-phosphate | cytosol_0 | 2.7.2.8 | (fig|6666666.260994.peg.2520 or fig|6666666.260994.peg.3394) or (fig|6666666.260994.peg.3394 or fig|6666666.260994.peg.2520) | -
N acetyl L glutamate 5 semialdehyde NADP 5 oxidoreductase phosphrylating | NADPH + H+ + n-acetylglutamyl-phosphate → NADP + Phosphate + 2-Acetamido-5-oxopentanoate | cytosol_0 | 1.2.1.38 | fig|6666666.260994.peg.2362 | -
4-Guanidinobutanamide amidohydrolase | H2O + 4-Guanidinobutanamide → NH3 + 4-Guanidinobutanoate | cytosol_0 | 3.5.1.4 | fig|6666666.260994.peg.1773 | -
L arginine carboxy lyase agmatine forming | L-Arginine + H+ → CO2 + Agmatine | cytosol_0 | 4.1.1.19 | fig|6666666.260994.peg.2101 | -
Agmatine iminohydrolase | H2O + Agmatine → NH3 + N-Carbamoylputrescine | cytosol_0 | 3.5.3.12 | fig|6666666.260994.peg.1279 | -
N-Carbamoylputrescine amidohydrolase | H2O + 2 H+ + N-Carbamoylputrescine → CO2 + NH3 + Putrescine | cytosol_0 | 3.5.1.53 | fig|6666666.260994.peg.2524 | -
succinyl-CoA:L-arginine N2-succinyltransferase | L-Arginine + Succinyl-CoA → CoA + H+ + N2-Succinyl-L-arginine | cytosol_0 | 2.3.1.109 | fig|6666666.260994.peg.1912 | -
N2-succinyl-L-arginine iminohydrolase (decarboxylating) | 2 H2O + 2 H+ + N2-Succinyl-L-arginine → CO2 + 2 NH3 + N2-Succinyl-L-ornithine | cytosol_0 | 2.6.1.69, 3.5.3.23 | fig|6666666.260994.peg.1913 | -
carbamoyl-phosphate:N2-acetyl-L-ornithine carbamoyltransferase | Carbamoylphosphate + N-Acetylornithine → Phosphate + H+ + N-Acetyl-L-citrulline | cytosol_0 | 2.1.3.9 | fig|6666666.260994.peg.2060 | -
N-succinyl-L-glutamate 5-semialdehyde:NAD+ oxidoreductase | H2O + NAD + N-Succinyl-L-glutamate 5-semialdehyde → NADH + 2 H+ + N-Succinyl-L-glutamate | cytosol_0 | 1.2.1.-, 1.2.1.71 | fig|6666666.260994.peg.1220 | -
L-Proline,2-oxoglutarate:oxygen oxidoreductase (4-hydroxylating) | O2 + 2-Oxoglutarate + L-Proline → CO2 + Succinate + trans-4-Hydroxy-L-proline | cytosol_0 | 1.14.11.2, 1.14.11.57 | fig|6666666.260994.peg.2605 or fig|6666666.260994.peg.2658 | -
trans-4-Hydroxy-L-proline 2-epimerase | trans-4-Hydroxy-L-proline ⇌ cis-4-Hydroxy-D-proline | cytosol_0 | 5.1.1.8 | fig|6666666.260994.peg.2292 or fig|6666666.260994.peg.359 | -
trans 4 Hydroxy L proline acceptor oxidoreductase | FAD + trans-4-Hydroxy-L-proline ⇌ FADH2 + 3-Hydroxy-L-1-pyrroline-5-carboxylate | cytosol_0 | 1.5.-.- | fig|6666666.260994.peg.1794 | -
4-aminobutanal:NAD+ 1-oxidoreductase | H2O + NAD + 4-Aminobutanal → NADH + 2 H+ + GABA | cytosol_0 | 1.2.1.-, 1.2.1.19, 1.2.1.3 | fig|6666666.260994.peg.1651 | -
rxn05126 | H2O + NAD + gamma-glutamyl-gamma-butyraldehyde → NADH + 2 H+ + gamma-Glutamyl-GABA | cytosol_0 | 1.2.1.- | fig|6666666.260994.peg.1651 | -
proline racemase | L-Proline ⇌ D-Proline | cytosol_0 | 5.1.1.4 | fig|6666666.260994.peg.2292 | -

Genes: fig|6666666.260994.peg.2292, fig|6666666.260994.peg.359, fig|6666666.260994.peg.2835, fig|6666666.260994.peg.1667, fig|6666666.260994.peg.3455, fig|6666666.260994.peg.41, fig|6666666.260994.peg.2101, fig|6666666.260994.peg.137, fig|6666666.260994.peg.1299, fig|6666666.260994.peg.2293, fig|6666666.260994.peg.3457, fig|6666666.260994.peg.1651, fig|6666666.260994.peg.1794, fig|6666666.260994.peg.2880, fig|6666666.260994.peg.1773, fig|6666666.260994.peg.1912, fig|6666666.260994.peg.2520, fig|6666666.260994.peg.3394, fig|6666666.260994.peg.1482, fig|6666666.260994.peg.2060, fig|6666666.260994.peg.1220, fig|6666666.260994.peg.2524, fig|6666666.260994.peg.2059, fig|6666666.260994.peg.2605, fig|6666666.260994.peg.2658, fig|6666666.260994.peg.1913, fig|6666666.260994.peg.1533, fig|6666666.260994.peg.2362, fig|6666666.260994.peg.1279, fig|6666666.260994.peg.2879